AGORA 1.03 Desulfovibrio sp. 3_1_syn3: Methionine and cysteine metabolism
Organism: Desulfovibrio sp. 3_1_syn3
13 reactions and 11 genes.

1. Methyltransferase
   5 Methyltetrahydropteroyltri L glutamate + S-Adenosyl-L-homocysteine + H+ <-> S-Adenosyl-L-methionine + Tetrahydropteroyltri L glutamate  (cytosol)
   Genes: 457398.5.peg.491

2. Adenosylhomocysteinase
   S-Adenosyl-L-homocysteine + H2O <-> Adenosine + L-homocysteine  (cytosol)
   Genes: 457398.5.peg.694

3. O-Acetyl-L-homoserine acetate-lyase
   O-Acetyl-L-homoserine + Reduced thioredoxin + thiosulfate(2-) <-> acetate + H+ + L-homocysteine + Sulfite + Oxidized thioredoxin  (cytosol)
   Genes: 457398.5.peg.1515 or 457398.5.peg.2042

4. cysteine synthase (Thiosulfate)
   O-Acetyl-L-serine + Reduced thioredoxin + thiosulfate(2-) <-> acetate + L-cysteine + H+ + Sulfite + Oxidized thioredoxin  (cytosol)
   Genes: 457398.5.peg.847

5. Methionine Synthase, EC 2.1.1.13
   5-Methyltetrahydrofolate + L-homocysteine -> H+ + L-methionine + 5,6,7,8-Tetrahydrofolate  (cytosol)
   Genes: 457398.5.peg.1485

6. Methionine Adenosyltransferase, EC 2.5.1.6
   ATP + H2O + L-methionine -> S-Adenosyl-L-methionine + phosphate + Diphosphate  (cytosol)
   Genes: 457398.5.peg.494

7. 5 methyltetrahydropteroyltriglutamate homocysteine S methyltransferase
   5 Methyltetrahydropteroyltri L glutamate + L-homocysteine -> L-methionine + Tetrahydropteroyltri L glutamate  (cytosol)
   Genes: 457398.5.peg.491

8. O-acetylhomoserine (thiol)-lyase, EC 2.5.1.49
   O-Acetyl-L-homoserine + Hydrogen sulfide -> acetate + H+ + L-homocysteine  (cytosol)
   Genes: 457398.5.peg.1515 or 457398.5.peg.2042

9. homoserine O-succinyltransferase, EC 2.3.1.46
   L-homoserine + Succinyl-CoA -> CoA + O-Succinyl-L-homoserine  (cytosol)
   Genes: 457398.5.peg.1963

10. O-succinylhomoserine lyase (H2S), irreversible, EC 2.5.1.-, 2.5.1.48
   Hydrogen sulfide + O-Succinyl-L-homoserine -> H+ + L-homocysteine + Succinate  (cytosol)
   Genes: 457398.5.peg.1515 or 457398.5.peg.2042

11. Serine acetyltransferase (EC 2.3.1.30)
   Acetyl-CoA + L-serine -> O-Acetyl-L-serine + CoA  (cytosol)
   Genes: 457398.5.peg.2334 or 457398.5.peg.299

12. cysteine synthase, EC 2.5.1.47, 2.5.1.65
   O-Acetyl-L-serine + Hydrogen sulfide -> acetate + L-cysteine + H+  (cytosol)
   Genes: 457398.5.peg.847

13. L-Serine Ammonia-Lyase Ec:4.3.1.17
   L-serine -> Ammonium + pyruvate  (cytosol)
   Genes: 457398.5.peg.774